SRR9205716.asm1 (Gibbons-Lab/2021_microbiome_course_data): Transport, Outer Membrane
Organism: an organism or community that the file does not name
46 reactions and 7 genes.
The model file names no subsystems; reactions are grouped by the subsystem or pathway that their identifiers have in BiGG, VMH, KEGG or MetaCyc, so a group may be only a fragment of its pathway.

- 1,4-alpha-D-glucan [extracellular space] -> 1,4-alpha-D-glucan [periplasm]. 1,4-alpha-D-glucan transport via diffusion (extracellular to periplasm) irreversible (EC 2.4.1.161), no gene assigned.
- 2,5-diketo-D-gluconate [extracellular space] <-> 2,5-diketo-D-gluconate [periplasm]. 2 5 diketo D gluconate transport via diffusion  extracellular to periplasm, no gene assigned.
- 2-Dehydro-D-gluconate [extracellular space] <-> 2-Dehydro-D-gluconate [periplasm]. Ketogluconate transport via diffusion  extracellular to periplasm, no gene assigned.
- 3-Methylbutanoic acid [extracellular space] <-> 3-Methylbutanoic acid [periplasm]. 3-methylbutanoic acid transport via diffusion (extracellular to periplasm), no gene assigned.
- 4 Oxopentanoate [extracellular space] <-> 4 Oxopentanoate [periplasm]. 4 Oxopentanoate transport via diffusion, no gene assigned.
- Ampicillin [extracellular space] <-> Ampicillin [periplasm]. Ampicilin transport  extracellular, no gene assigned.
- L-Carnosine [extracellular space] <-> L-Carnosine [periplasm]. L Carnosine transport via diffusion  extracellular to periplasm, no gene assigned.
- Chloramphenicol [periplasm] + H+ [periplasm] -> Chloramphenicol [extracellular space] + H+ [cytosol]. Chloramphenicol transport via TolC system, encoded by k141_74_8 or (k141_126_13 and k141_93_29) or (k141_126_13 and k141_25_26 and k141_93_29).
- Carbon monoxide [extracellular space] <-> Carbon monoxide [periplasm]. Co transport via diffusion (extracellular to periplasm), spontaneous (no gene).
- Doxorubicin [periplasm] + H+ [periplasm] -> Doxorubicin [extracellular space] + H+ [cytosol]. Doxorubicin transport via TolC system, encoded by k141_126_13 and k141_93_29.
- Fe(III)dicitrate [extracellular space] + H+ [periplasm] -> Fe(III)dicitrate [periplasm] + H+ [cytosol]. Ferric-dicitrate transport via ton system (extracellular), encoded by k141_79_47.
- Fe-enterobactin [extracellular space] + H+ [periplasm] -> Fe-enterobactin [periplasm] + H+ [cytosol]. Fe-enterobactin transport via ton system (extracellular), encoded by k141_79_57.
- Fusidic acid [periplasm] + H+ [periplasm] -> Fusidic acid [extracellular space] + H+ [cytosol]. Fusidic acid transport via TolC system, encoded by k141_126_13 and k141_93_29.
- Glutarate [extracellular space] <-> Glutarate [periplasm]. Glutarate transport via diffusion  extracellular to periplasm, no gene assigned.
- Bicarbonate [extracellular space] <-> Bicarbonate [periplasm]. Bicarbonate transport via diffusion (extracellular to periplasm), no gene assigned.
- Heptanoate [extracellular space] -> Heptanoate [periplasm]. Heptanoate transport via diffusion  extracellular to periplasm, no gene assigned.
- Maltohexaose [extracellular space] -> Maltohexaose [periplasm]. Maltohexaose transport via diffusion (extracellular to periplasm) irreversible, no gene assigned.
- Maltose [extracellular space] -> Maltose [periplasm]. MaltoseMaltotriose transport via diffusion (extracellular to periplasm) irreversible, no gene assigned.
- 1-O-methyl-Beta-D-glucuronate [extracellular space] <-> 1-O-methyl-Beta-D-glucuronate [periplasm]. 1-O-methyl-Beta-D-glucuronate via diffusion (extracellular), no gene assigned.
- M-Xylene [extracellular space] <-> M-Xylene [periplasm]. M xylene  outer membrane porin transport, no gene assigned.
- Nitrogen [extracellular space] <-> Nitrogen [periplasm]. Nitrogen exchange, diffusion (extra-organism to periplasm), no gene assigned.
- 10 Phenyldecanoic acid [extracellular space] -> 10 Phenyldecanoic acid [periplasm]. 1  Phenyldecanoic acid transport via diffusion  extracellular to periplasm, no gene assigned.
- 7 Phenylheptanoic acid [extracellular space] -> 7 Phenylheptanoic acid [periplasm]. 7 Phenylheptanoic acid transport via diffusion  extracellular to periplasm, no gene assigned.
- 6 Phenylhexanoic acid [extracellular space] -> 6 Phenylhexanoic acid [periplasm]. 6 Phenylhexanoic transport via diffusion  extracellular to periplasm, no gene assigned.
- 9 Phenylnonanoic acid [extracellular space] -> 9 Phenylnonanoic acid [periplasm]. 9 Phenylnonanoic acid transport via diffusion  extracellular to periplasm, no gene assigned.
- 8 Phenyloctanoic acid [extracellular space] -> 8 Phenyloctanoic acid [periplasm]. 8 Phenyloctanoic acid transport via diffusion  extracellular to periplasm, no gene assigned.
- 5 phenylvaleric acid [extracellular space] -> 5 phenylvaleric acid [periplasm]. 5 Phenylvaleric acid transport via diffusion  extracellular to periplasm, no gene assigned.
- Pentanoate [extracellular space] <-> Pentanoate [periplasm]. Pentanoate transport via diffusion (extracellular to periplasm), no gene assigned.
- P-methyltoluene [extracellular space] <-> P-methyltoluene [periplasm]. P xylene  outer membrane porin transport, no gene assigned.
- 3 Hydroxypentanoic acid [periplasm] <-> 3 Hydroxypentanoic acid [extracellular space]. R 3 Hydroxy acid transport diffusion C50  extracellular to periplasm, no gene assigned.
- 3 hydroxyheptanoic acid [periplasm] <-> 3 hydroxyheptanoic acid [extracellular space]. R 3 Hydroxy acid transport diffusion C70  extracellular to periplasm, no gene assigned.
- 3 Hydroxy 10 phenyldecanoic acid [periplasm] <-> 3 Hydroxy 10 phenyldecanoic acid [extracellular space]. R 3 Hydroxyphenyl acid transport diffusion C100  extracellularperiplasm, no gene assigned.
- 3 Hydroxy 5 phenylpentanoic acic [periplasm] <-> 3 Hydroxy 5 phenylpentanoic acic [extracellular space]. R 3 Hydroxyphenyl acid transport diffusion C50  extracellularperiplasm, no gene assigned.
- 3 Hydroxy 6 phenylhexanoic acid [periplasm] <-> 3 Hydroxy 6 phenylhexanoic acid [extracellular space]. R 3 Hydroxyphenyl acid transport diffusion C60  extracellularperiplasm, no gene assigned.
- 3 Hydroxy 7 phenylheptanoic acid [periplasm] <-> 3 Hydroxy 7 phenylheptanoic acid [extracellular space]. R 3 Hydroxyphenyl acid transport diffusion C70  extracellularperiplasm, no gene assigned.
- 3 Hydroxy 8 phenyloctanoic acid [periplasm] <-> 3 Hydroxy 8 phenyloctanoic acid [extracellular space]. R 3 Hydroxyphenyl acid transport diffusion C80  extracellularperiplasm, no gene assigned.
- 3 Hydroxy 9 phenylnonanoic acid [periplasm] <-> 3 Hydroxy 9 phenylnonanoic acid [extracellular space]. R 3 Hydroxyphenyl acid transport diffusion C90  extracellularperiplasm, no gene assigned.
- H+ [periplasm] + Salmochelin-S4-Fe-III [extracellular space] -> H+ [cytosol] + Salmochelin-S4-Fe-III [periplasm]. Salmochelin S4 Fe III transport via ton system extracellular, encoded by k141_79_47.
- H+ [periplasm] + Siroheme [extracellular space] -> H+ [cytosol] + Siroheme [periplasm]. Siroheme ton dependend transport system  extracellular to periplasm, encoded by k141_92_42.
- 2 4 6 Trinitrotoluene [extracellular space] -> 2 4 6 Trinitrotoluene [periplasm]. Trinitrotoluene transport via diffusion  extracellular to periplasm  irreversible, no gene assigned.
- Toluene [extracellular space] <-> Toluene [periplasm]. Toluene  outer membrane porin transport, no gene assigned.
- H+ [periplasm] + Tetracycline [periplasm] -> H+ [cytosol] + Tetracycline [extracellular space]. Tetracycline transport via TolC system, encoded by k141_74_8 or (k141_126_13 and k141_93_29) or (k141_126_13 and k141_25_26 and k141_93_29).
- Novobiocin [extracellular space] <-> Novobiocin [periplasm]. Novobiocin transport via diffusion (extracellular to periplasm), spontaneous (no gene).
- H+ [periplasm] + Novobiocin [periplasm] -> H+ [cytosol] + Novobiocin [extracellular space]. Novobiocin transport via TolC system, encoded by k141_126_13 and k141_93_29.
- Protoheme [periplasm] -> Protoheme [extracellular space]. Protoheme transport irreversible out via diffusion (periplasm to extracellular), no gene assigned.
- H+ [periplasm] + Protoheme [extracellular space] -> H+ [cytosol] + Protoheme [periplasm]. Heme ton dependend transport system  extracellular to periplasm, encoded by k141_92_42.